One subsystem of BC (cumbof/muODE), a genome-scale metabolic model of an organism or community that the file does not name: 12 reactions and 5 genes.

reaction | equation | compartment | EC | gene rule | PMID
ATP:D-fructose 6-phosphotransferase | ATP + D-Fructose => H+ + ADP + D-fructose-6-phosphate | cytosol | 2.7.1.1, 2.7.1.2 | CP022412_2_220 | -
D-glucose-6-phosphate aldose-ketose-isomerase | D-glucose-6-phosphate <=> D-fructose-6-phosphate | cytosol | 5.3.1.9 | CP022412_2_1379 or CP022412_2_3619 or CP022412_2_736 | -
beta-D-Glucose 6-phosphate ketol-isomerase | beta-D-Glucose 6-phosphate <=> D-fructose-6-phosphate | cytosol | 5.3.1.9 | CP022412_2_1379 or CP022412_2_3619 or CP022412_2_736 | -
alpha-D-Glucose 1-phosphate 1,6-phosphomutase | Glucose-1-phosphate <=> D-glucose-6-phosphate | cytosol | 5.4.2.2 | CP022412_2_3144 | -
alpha-D-Glucose 6-phosphate ketol-isomerase | D-glucose-6-phosphate <=> beta-D-Glucose 6-phosphate | cytosol | 5.3.1.9 | CP022412_2_1379 or CP022412_2_3619 or CP022412_2_736 | -
alpha-D-glucose 1,6-phosphomutase | Glucose-1-phosphate <=> beta-D-Glucose 6-phosphate | cytosol | 5.4.2.2 | CP022412_2_3144 | -
D-Ribose 1,5-phosphomutase | Ribose 1-phosphate <=> ribose-5-phosphate | cytosol | 5.4.2.2 | CP022412_2_3144 | -
alpha-D-Hexose 1-phosphate 1,6-phosphomutase | alpha-D-Hexose 1-phosphate <=> alpha-D-Hexose 6-phosphate | cytosol | 5.4.2.2 | CP022412_2_3144 | -
ATP:D-fructose 6-phosphotransferase | ATP + D-Fructose => H+ + ADP + 6-O-phosphonato-beta-D-fructofuranose | cytosol | 2.7.1.1, 2.7.1.2 | CP022412_2_220 | -
alpha-D-Glucose 6-phosphate ketol-isomerase | 6-O-phosphonato-alpha-D-glucopyranose <=> 6-O-phosphonato-beta-D-fructofuranose | cytosol | 5.3.1.9 | CP022412_2_1379 or CP022412_2_3619 or CP022412_2_736 | -
D-Ribose 1,5-phosphomutase | Ribose 1-phosphate <=> alpha-D-Ribose 5-phosphate | cytosol | 5.4.2.2 | CP022412_2_3144 | -
ATP:D-fructose 6-phosphotransferase | ATP + FRUCTOSE => H+ + ADP + 6-O-phosphonato-beta-D-fructofuranose | cytosol | 2.7.1.1, 2.7.1.2 | CP022412_2_220 | -

Genes: CP022412_2_220, CP022412_2_1379, CP022412_2_3619, CP022412_2_736, CP022412_2_3144

Subsystem: sucrose degradation II (sucrose synthase)